729.0 (lanl/friendlyNets): Nitrogen metabolism
Organism: Parahaemophilus parainfluenzae
5 reactions and 3 genes.
The model file names no subsystems; reactions are grouped by the subsystem or pathway that their identifiers have in BiGG, VMH, KEGG or MetaCyc, so a group may be only a fragment of its pathway.

1. nitric-oxide:oxidized azurin oxidoreductase, EC 1.7.2.1
   NO + Oxidized azurin + H2O <-> Nitrite + Reduced azurin + 2 H+  (cytosol)
   Genes: WP_128787488.1

2. ammonia:ferricytochrome-c oxidoreductase, EC 1.7.2.2
   2 H2O + NH3 + 6 Cytochrome c3+ <-> 8 H+ + Nitrite + 6 Cytochrome c2+  (cytosol)
   Genes: WP_172621997.1

3. nitric-oxide:ferricytochrome-c oxidoreductase, EC 1.7.2.1
   H2O + Cytochrome c3+ + NO <-> 2 H+ + Nitrite + Cytochrome c2+  (cytosol)
   Genes: WP_128787488.1

4. carbonate hydro-lyase (carbon-dioxide-forming), EC 4.2.1.1
   H+ + H2CO3 <-> H2O + CO2  (cytosol)
   Genes: WP_126471206.1

5. carbamate hydro-lyase, EC 3.5.1.110, 4.2.1.104
   Carbamate + 2 H+ -> CO2 + NH3  (cytosol)